One subsystem of iTpar (maureencarey/paradigm), a genome-scale metabolic model of an organism or community that the file does not name: 4 reactions and 1 gene.
The model file names no subsystems; reactions are grouped by the subsystem or pathway that their identifiers have in BiGG, VMH, KEGG or MetaCyc, so a group may be only a fragment of its pathway.

- D-Mannose 6-phosphate -> Beta-D-Fructose 6-phosphate in the cytoplasm. D-mannose-6-phosphate aldose-ketose-isomerase (EC 5.3.1.8), no gene assigned.
- GTP + H+ + D-Mannose 1-phosphate -> GDP-D-mannose + Diphosphate in the cytoplasm. Mannose 1 phosphate guanylyltransferase (EC 2.7.7.13), no gene assigned.
- D-Fructose 1-phosphate -> Dihydroxyacetone phosphate + D-Glyceraldehyde in the cytoplasm. D Fructose 1 phosphate D glyceraldehyde 3 phosphate lyase (EC 4.1.2.13), encoded by TP01_0101.
- NADP+ + D-Sorbitol -> Alpha-D-glucose + H+ + NADPH in the cytoplasm. D-Glucitol:NADP+ 1-oxidoreductase (EC 1.1.1.2, 1.1.1.21), no gene assigned.

Subsystem: Fructose and mannose metabolism